One subsystem of lane121s003954_shovill (franciscozorrilla/soil_auxo), a genome-scale metabolic model of an organism or community that the file does not name: 6 reactions and 6 genes.
The model file names no subsystems; reactions are grouped by the subsystem or pathway that their identifiers have in BiGG, VMH, KEGG or MetaCyc, so a group may be only a fragment of its pathway.

1. 4 amino 5 hydroxymethyl 2 methylpyrimidine synthetase
   5-amino-1-(5-phospho-D-ribosyl)imidazole + H2O -> 4-Amino-5-hydroxymethyl-2-methylpyrimidine + Glycolaldehyde + 0.5 O2 + Phosphate  (cytosol)
   Genes: contig00002_155

2. Biotin synthase, EC 2.8.1.6
   Dethiobiotin + 2 Sulfur -> Biotin + Hydrogen sulfide  (cytosol)
   Genes: contig00021_21

3. Heme B synthesis reaction, EC 4.99.1.1
   Fe2+ + Protoporphyrin -> 2 H+ + Protoheme  (cytosol)
   Genes: contig00007_147

4. Uroporphyrinogen methyltransferase, EC 2.1.1.107
   2 S-Adenosyl-L-methionine + Uroporphyrinogen III -> 2 S-Adenosyl-L-homocysteine + 2 H+ + Dihydrosirohydrochlorin  (cytosol)
   Genes: contig00001_231

5. Sirohydrochlorin dehydrogenase  NAD, EC 1.3.1.76
   Nicotinamide adenine dinucleotide + Dihydrosirohydrochlorin -> H+ + Nicotinamide adenine dinucleotide - reduced + Sirohydrochlorin  (cytosol)
   Genes: contig00001_233

6. Sirohydrochlorin ferrochetalase, EC 4.99.1.4
   Fe2+ + Sirohydrochlorin -> 2 H+ + Siroheme  (cytosol)
   Genes: contig00001_232

Genes: contig00002_155, contig00021_21, contig00007_147, contig00001_233, contig00001_232, contig00001_231

Subsystem: Coenzymes and prosthetic groups